Pathway: Viral life cycle - HIV-1 - Burkholderia thailandensis 2002721643
KEGG pathway bthl03250
Organism: Burkholderia thailandensis 2002721643 (Prokaryotes > Bacteria > Betaproteobacteria > Burkholderia)
Projected from a reference pathway through KEGG orthologs, so not all of it need apply to this organism.
Class: Genetic Information Processing > Information processing in viruses

## Genes
* BG87_1848: cyclophilin type peptidyl-prolyl cis-trans isomerase/CLD family protein [K03767; EC 5.2.1.8]
